ethylene glycol biosynthesis (engineered) in Flavonifractor plautii
Subsystem of YL31 (AGStecher/OMM12-Resource), a genome-scale metabolic model of Flavonifractor plautii. It holds 5 reactions and 2 genes.

1. Ethanol:NADP+ oxidoreductase (rxn00536_c0), EC 1.1.1.2
   NADP + Ethanol <-> H+ + NADPH + Acetaldehyde  (cytosol)
   Genes: QQR04639_1
   KEGG R00746; MetaNetX MNXR95726

2. Glycerol:NADP+ oxidoreductase (rxn00765_c0), EC 1.1.1.2
   NADP + Glycerol <-> H+ + NADPH + D-Glyceraldehyde  (cytosol)
   Genes: QQR04639_1
   KEGG R01041; MetaNetX MNXR95711

3. D-Xylonate hydro-lyase (rxn01753_c0), EC 4.2.1.82
   D-Xylonate -> H2O + 2-Dehydro-3-deoxy-D-xylonate  (cytosol)
   Genes: QQR06714_1
   KEGG R02429; MetaNetX MNXR107501

4. indole-3-ethanol:NADP+ oxidoreductase (rxn01939_c0), EC 1.1.1.2
   NADP + Tryptophol <-> H+ + NADPH + Indoleacetaldehyde  (cytosol)
   Genes: QQR04639_1
   KEGG R02680; MetaNetX MNXR107662

5. 6-Hydroxyhexanoate:NADP+ oxidoreductase (rxn03546_c0), EC 1.1.1.2
   NADP + 6-Hydroxyhexanoate <-> H+ + NADPH + 6-Oxohexanoate  (cytosol)
   Genes: QQR04639_1
   KEGG R05231; MetaNetX MNXR109407